EMBL GEMs Corynebacterium variabile DSM 44702: Murein Biosynthesis
Organism: Corynebacterium variabile DSM 44702
3 reactions and 4 genes.
The model file names no subsystems; reactions are grouped by the subsystem or pathway that their identifiers have in BiGG, VMH, KEGG or MetaCyc, so a group may be only a fragment of its pathway.

1. Murein D,D-carboxypeptidase (murein5p4p) (periplasm), EC 3.4.16.4
   H2O + Two linked disacharide pentapeptide and tetrapeptide murein units (uncrosslinked, middle of chain) → D-Alanine + Two linked disacharide tetrapeptide murein units (uncrosslinked, middle of chain)  (periplasm)
   Genes: WP_014009021.1

2. Murein polymerizing transglycosylase
   2 Undecaprenyl-diphospho-N-acetylmuramoyl-(N-acetylglucosamine)-L-ala-D-glu-meso-2,6-diaminopimeloyl-D-ala-D-ala [cytosol] → 2 H+ [cytosol] + 2 Undecaprenyl diphosphate [cytosol] + Two linked disacharide pentapeptide murein units (uncrosslinked, middle of chain) [periplasm]
   Genes: WP_014011465.1

3. Murein crosslinking transpeptidase 1A:(A2pm->D-ala) (periplasm)
   Two linked disacharide pentapeptide murein units (uncrosslinked, middle of chain) → D-Alanine + Two disacharide linked murein units, pentapeptide crosslinked tetrapeptide (A2pm->D-ala) (middle of chain)  (periplasm)
   Genes: WP_014009871.1 or WP_041629700.1

Genes: WP_014009871.1, WP_041629700.1, WP_014009021.1, WP_014011465.1